biomass reaction in Arabidopsis thaliana
Subsystem of Arnold2014_WT_cold_Loopless_Cyclic_Nmin (HAHerrmann/FluxSamplingCol0Fum2), a genome-scale metabolic model of Arabidopsis thaliana. It holds 4 reactions.

reaction | equation | compartment | EC | gene rule | PMID
Amino acid composition | Arginine + Cysteine + Glycine + Proline + Aspartate + Leucine + Histidine + Isoleucine + Glutamine + Glutamate + Tryptophan + Threonine + Methionine + Asparagine + Serine + Tyrosine + Phenylalanine + Valine + Lysine + Alanine → | cytosol | - | - | - Closed in the default model.
Carbon limiting biomass | 1.15818 Trehalose [cytosol] + 0.58559 ATP [cytosol] + 33.8494 Glucose [cytosol] + 61.8204 Asparagine [cytosol] + 29.8197 Histidine [cytosol] + 363.883 Cellulose, 2 repeat units [cytosol] + 0.49638 Cytidine triphosphate [cytosol] + 0.31189 Shikimate [chloroplast] + 15.0859 Tryptophan [cytosol] + 5.53164 Urea [mitochondrion] + 27.9121 Cysteine [cytosol] + 38.112 Malate [mitochondrion] + 80.5717 Isoleucine [cytosol] + 245.77 Glycine [cytosol] + 142.422 Leucine [cytosol] + 132.782 Serine [cytosol] + 0.15305 GABA, 4-Aminobutyrate [cytosol] + 30.3798 Methionine [cytosol] + 59.6508 Phenylalanine [cytosol] + 131.213 Valine [cytosol] + 14.6073 Ornithine [chloroplast] + 227.347 Starch, X+2 glucose units [chloroplast] + 207.461 Alanine [cytosol] + 0.40478 Guanosine triphosphate [cytosol] + 125.429 Threonine [cytosol] + 0.68091 2-Deoxyadenosine 5-triphosphate [cytosol] + 1.30199 Succinate [mitochondrion] + 14.7742 Fructose [cytosol] + 42.3346 Tyrosine [cytosol] + 2.27742 Maltose [cytosol] + 0.40366 2-Deoxycytidine 5-triphosphate [cytosol] + 96.8832 Proline [cytosol] + 0.37141 2-Deoxyguanosine 5-triphosphate [cytosol] + 0.69281 2-Deoxythymidine 5-triphosphate [cytosol] + 779.97 Malonyl-acyl-carrier-protein [chloroplast] + 77.5839 Fumarate [mitochondrion] + 45.7267 Glutamine [cytosol] + 90.6841 Aspartate [cytosol] + 103.376 Glutamate [cytosol] + 64.1977 Arginine [cytosol] + 45.3982 Sucrose [cytosol] + 92.8976 Lysine [cytosol] + 0.61307 Uridine triphosphate [cytosol] → 2673.89 H+, proton [chloroplast] + 779.97 Acyl-carrier protein [chloroplast] | several | - | - | -
Nitrogen limiting biomass | 2.82436 Trehalose [cytosol] + 0.62086 ATP [cytosol] + 23.5392 Glucose [cytosol] + 110.85 Asparagine [cytosol] + 50.5994 Histidine [cytosol] + 363.883 Cellulose, 2 repeat units [cytosol] + 0.52628 Cytidine triphosphate [cytosol] + 0.19059 Shikimate [chloroplast] + 26.6481 Tryptophan [cytosol] + 10.3653 Urea [mitochondrion] + 47.3624 Cysteine [cytosol] + 10.8986 Malate [mitochondrion] + 136.842 Isoleucine [cytosol] + 415.158 Glycine [cytosol] + 241.743 Leucine [cytosol] + 224.023 Serine [cytosol] + 0.58323 GABA, 4-Aminobutyrate [cytosol] + 51.8182 Methionine [cytosol] + 101.656 Phenylalanine [cytosol] + 222.618 Valine [cytosol] + 9.64682 Ornithine [chloroplast] + 335.543 Starch, X+2 glucose units [chloroplast] + 351.016 Alanine [cytosol] + 0.42916 Guanosine triphosphate [cytosol] + 204.616 Threonine [cytosol] + 0.72193 2-Deoxyadenosine 5-triphosphate [cytosol] + 1.62992 Succinate [mitochondrion] + 10.6691 Fructose [cytosol] + 71.7365 Tyrosine [cytosol] + 5.37965 Maltose [cytosol] + 0.42798 2-Deoxycytidine 5-triphosphate [cytosol] + 164.003 Proline [cytosol] + 0.39378 2-Deoxyguanosine 5-triphosphate [cytosol] + 0.73455 2-Deoxythymidine 5-triphosphate [cytosol] + 826.957 Malonyl-acyl-carrier-protein [chloroplast] + 11.5874 Fumarate [mitochondrion] + 84.1204 Glutamine [cytosol] + 154.489 Aspartate [cytosol] + 176.895 Glutamate [cytosol] + 142.535 Arginine [cytosol] + 87.0151 Sucrose [cytosol] + 159.107 Lysine [cytosol] + 0.65 Uridine triphosphate [cytosol] → 5581.92 H+, proton [chloroplast] + 826.957 Acyl-carrier protein [chloroplast] | several | - | - | -
Light limiting biomass | 0.57736 Trehalose [cytosol] + 0.58559 ATP [cytosol] + 18.4787 Glucose [cytosol] + 70.5431 Asparagine [cytosol] + 33.2443 Histidine [cytosol] + 363.883 Cellulose, 2 repeat units [cytosol] + 0.49638 Cytidine triphosphate [cytosol] + 0.37924 Shikimate [chloroplast] + 16.871 Tryptophan [cytosol] + 2.84043 Urea [mitochondrion] + 31.1176 Cysteine [cytosol] + 50.9964 Malate [mitochondrion] + 89.8269 Isoleucine [cytosol] + 273.483 Glycine [cytosol] + 158.771 Leucine [cytosol] + 147.499 Serine [cytosol] + 0.09401 GABA, 4-Aminobutyrate [cytosol] + 33.615 Methionine [cytosol] + 66.6617 Phenylalanine [cytosol] + 146.269 Valine [cytosol] + 1.58654 Ornithine [chloroplast] + 294.862 Starch, X+2 glucose units [chloroplast] + 230.671 Alanine [cytosol] + 0.40478 Guanosine triphosphate [cytosol] + 136.683 Threonine [cytosol] + 0.68091 2-Deoxyadenosine 5-triphosphate [cytosol] + 0.98709 Succinate [mitochondrion] + 12.0349 Fructose [cytosol] + 47.0292 Tyrosine [cytosol] + 2.60958 Maltose [cytosol] + 0.40366 2-Deoxycytidine 5-triphosphate [cytosol] + 108.037 Proline [cytosol] + 0.37141 2-Deoxyguanosine 5-triphosphate [cytosol] + 0.69281 2-Deoxythymidine 5-triphosphate [cytosol] + 779.97 Malonyl-acyl-carrier-protein [chloroplast] + 67.2073 Fumarate [mitochondrion] + 51.2643 Glutamine [cytosol] + 101.038 Aspartate [cytosol] + 116.394 Glutamate [cytosol] + 74.6825 Arginine [cytosol] + 30.6684 Sucrose [cytosol] + 103.594 Lysine [cytosol] + 0.61307 Uridine triphosphate [cytosol] → 3125.54 H+, proton [chloroplast] + 779.97 Acyl-carrier protein [chloroplast] | several | - | - | - Closed in the default model.